AGORA2 Escherichia coli P0305260 3: Glutathione metabolism
Organism: Escherichia coli P0305260 3
8 reactions and 13 genes.

1. (5-Glutamyl)-peptide:amino-acid 5-glutamyltransferase (5GLUP5T1), EC 2.3.2.2
   L-3-Cyanoalanine + L-glutamate + proton <-> gamma-Glutamyl-beta-cyanoalanine + Water  (cytosol)
   Genes: ECP03052603_RS18635

2. (5-Glutamyl)-peptide:amino-acid 5-glutamyltransferase (5GLUP5T2), EC 2.3.2.2
   L-3-Cyanoalanine + L-glutamate + 2 proton -> gamma-Glutamyl-3-aminopropiononitrile + Carbon dioxide + Water  (cytosol)
   Genes: ECP03052603_RS18635

3. Alanyl Aminopeptidase (Cys-Gly) (AMPTASECG), EC 3.4.11.1, 3.4.11.2, 3.4.11.23, 3.4.13.-, 3.4.13.18
   L-cysteinylglycine + Water -> L-cysteine + Glycine  (cytosol)
   Genes: ECP03052603_RS00785 or ECP03052603_RS23110 or ECP03052603_RS13180 or ECP03052603_RS05255 or ECP03052603_RS01470 or ECP03052603_RS04700 or ECP03052603_RS13885 or (ECP03052603_RS23405 or ECP03052603_RS04700)

4. Gamma-Glutamylcysteine Synthetase (GLUCYS), EC 6.3.2.2
   ATP + L-cysteine + L-glutamate -> ADP + gamma-L-Glutamyl-L-cysteine + proton + hydrogenphosphate  (cytosol)
   Genes: ECP03052603_RS14690

5. Glutathione Synthetase (GTHS), EC 6.3.2.3
   ATP + gamma-L-Glutamyl-L-cysteine + Glycine -> ADP + Reduced glutathione + proton + hydrogenphosphate  (cytosol)
   Genes: ECP03052603_RS16045

6. Glutathione Peroxidase (GTHP), EC 1.11.1.9
   2 Reduced glutathione + Hydrogen peroxide -> Oxidized glutathione + 2 Water  (cytosol)
   Genes: ECP03052603_RS09400

7. glutathione disulfide reductase (GTHRD), EC 1.8.1.7
   2 Reduced glutathione + Nicotinamide adenine dinucleotide phosphate <-> Oxidized glutathione + proton + Nicotinamide adenine dinucleotide phosphate - reduced  (cytosol)
   Genes: ECP03052603_RS18910

8. Gamma-glutamyltransferase (GGTA), EC 2.3.2.2
   L-cysteinylglycine + L-glutamate -> Reduced glutathione + Water  (cytosol)
   Genes: ECP03052603_RS18635

Genes: ECP03052603_RS18635, ECP03052603_RS00785, ECP03052603_RS23110, ECP03052603_RS13180, ECP03052603_RS05255, ECP03052603_RS01470, ECP03052603_RS04700, ECP03052603_RS13885, ECP03052603_RS23405, ECP03052603_RS14690, ECP03052603_RS09400, ECP03052603_RS18910, ECP03052603_RS16045